Pathway: 2-Oxocarboxylic acid metabolism - Struthio camelus australis (South African ostrich)
KEGG pathway scam01210
Organism: Struthio camelus australis (South African ostrich) (Eukaryotes > Animals > Birds > Palaeognathae)
Genes are placed on KEGG's reference pathway by orthology. The organism may not use every step.
Class: Pathway map

2-Oxocarboxylic acids, also called 2-oxo acids and alpha-keto acids, are the most elementary set of metabolites that includes pyruvate (2-oxopropanoate), 2-oxobutanoate, oxaloacetate (2-oxosuccinate) and 2-oxoglutarate. This diagram illustrates the architecture of chain extension and modification reaction modules for 2-oxocarboxylic acids. The chain extension module RM001 is a tricarboxylic pathway where acetyl-CoA derived carbon is used to extend the chain length by one. The chain modification modules RM002 (including RM032) and RM033, together with a reductive amination step (RC00006 or RC00036), generate basic and branched-chain amino acids, respectively. The modification module RM030 is used in the biosynthesis of glucosinolates, a class of plant secondary metabolites, for conversion to oxime followed by addition of thio-glucose moiety. Furthermore, the chain extension from 2-oxoadipate to 2-oxosuberate is followed by coenzyme B biosynthesis in methonogenic archaea.

Citrate cycle, first carbon oxidation, oxaloacetate => 2-oxoglutarate (module M00010, partly present)
1. Oxaloacetate + Acetyl-CoA => Citrate. Reaction R00351. No gene is listed for this step.
2. Citrate => Isocitrate. Citrate <=> cis-Aconitate + H2O (R01325, EC 4.2.1.3). Catalysed by aconitate hydratase: ACO2 (104137965), ACO1 (104145883). Then: Isocitrate <=> cis-Aconitate + H2O (R01900, EC 4.2.1.3). Catalysed by aconitate hydratase: ACO2, ACO1. Alternatively: Citrate <=> Isocitrate (R01324, EC 4.2.1.3). Catalysed by aconitate hydratase: ACO2, ACO1.
3. Isocitrate => 2-Oxoglutarate. Isocitrate + NADP+ <=> Oxalosuccinate + NADPH + H+ (R01899, EC 1.1.1.42). Catalysed by isocitrate dehydrogenase: IDH2 (104151499), IDH1 (104153007). Then: Oxalosuccinate <=> 2-Oxoglutarate + CO2 (R00268, EC 1.1.1.42). Catalysed by isocitrate dehydrogenase: IDH2, IDH1. Alternatively: Isocitrate + NADP+ <=> 2-Oxoglutarate + CO2 + NADPH + H+ (R00267, EC 1.1.1.42). Catalysed by isocitrate dehydrogenase: IDH2, IDH1. Alternatively: Isocitrate + NAD+ <=> 2-Oxoglutarate + CO2 + NADH + H+ (R00709, EC 1.1.1.41). Catalysed by isocitrate dehydrogenase (NAD+): IDH3B (104142426), IDH3A (104148352).

Further reactions
- 3-Methyl-2-oxobutanoic acid <=> L-Valine. L-Valine + 2-Oxoglutarate <=> 3-Methyl-2-oxobutanoic acid + L-Glutamate (R01214, EC 2.6.1.42). Catalysed by branched-chain amino acid aminotransferase: BCAT1 (104154098).
- (S)-3-Methyl-2-oxopentanoic acid <=> L-Isoleucine. L-Isoleucine + 2-Oxoglutarate <=> (S)-3-Methyl-2-oxopentanoic acid + L-Glutamate (R02199, EC 2.6.1.42). Catalysed by branched-chain amino acid aminotransferase: BCAT1.
- 2-Oxoglutarate <=> L-Glutamate. L-Alanine + 2-Oxoglutarate <=> Pyruvate + L-Glutamate (R00258, EC 2.6.1.2). Catalysed by alanine transaminase: 104139660, GPT2 (104146344).
- Links 2-Oxoglutarate + L-Phenylalanine and L-Glutamate + Phenylpyruvate. L-Phenylalanine + 2-Oxoglutarate <=> Phenylpyruvate + L-Glutamate (R00694, EC 2.6.1.1). Catalysed by aspartate aminotransferase, cytoplasmic: GOT1 (104145955); aspartate aminotransferase, mitochondrial: GOT2 (104147188).
- Links 2-Oxoglutarate + L-Tyrosine and L-Glutamate + 3-(4-Hydroxyphenyl)pyruvate. L-Tyrosine + 2-Oxoglutarate <=> 3-(4-Hydroxyphenyl)pyruvate + L-Glutamate (R00734, EC 2.6.1.1). Catalysed by aspartate aminotransferase, cytoplasmic: GOT1; aspartate aminotransferase, mitochondrial: GOT2.
- 2-Oxoglutarate => Succinyl-CoA. 2-Oxoglutarate + CoA + NAD+ <=> Succinyl-CoA + CO2 + NADH + H+ (R08549, EC 1.2.1.105). Catalysed by 2-oxoglutarate dehydrogenase E1 component: OGDH (104148031), OGDHL (104151042); dihydrolipoyl dehydrogenase: DLD (104138411); 2-oxoglutarate dehydrogenase E2 component (dihydrolipoamide succinyltransferase): DLST (104141539).
- 2-Oxoadipate => Glutaryl-CoA. 2-Oxoadipate + CoA + NAD+ <=> Glutaryl-CoA + CO2 + NADH + H+ (R01933, EC 1.2.1.-). Catalysed by dihydrolipoyl dehydrogenase: DLD; 2-oxoglutarate dehydrogenase E2 component (dihydrolipoamide succinyltransferase): DLST; 2-oxoadipate dehydrogenase E1 component: DHTKD1 (104149422).
- 2-Oxoadipate <=> L-2-Aminoadipate. L-2-Aminoadipate + 2-Oxoglutarate <=> 2-Oxoadipate + L-Glutamate (R01939, EC 2.6.1.39). Catalysed by kynurenine/2-aminoadipate aminotransferase: AADAT (104145877).
- Pyruvate => Acetyl-CoA. Pyruvate + CoA + NAD+ <=> Acetyl-CoA + CO2 + NADH + H+ (R00209, EC 1.2.1.104). Catalysed by pyruvate dehydrogenase E1 component subunit alpha: PDHA1 (104140475); pyruvate dehydrogenase E1 component subunit beta: PDHB (104144706); dihydrolipoyl dehydrogenase: DLD; pyruvate dehydrogenase E2 component (dihydrolipoyllysine-residue acetyltransferase): DLAT (104141095).
- 3-Methyl-2-oxobutanoic acid => 2-Methylpropanoyl-CoA. 3-Methyl-2-oxobutanoic acid + CoA + NAD+ <=> 2-Methylpropanoyl-CoA + CO2 + NADH + H+ (R01210, EC 1.2.1.25). Catalysed by 2-oxoisovalerate dehydrogenase E1 component subunit beta: BCKDHB (104139889); dihydrolipoyl dehydrogenase: DLD; 2-oxoisovalerate dehydrogenase E2 component (dihydrolipoyl transacylase): DBT (104151276).
- 2-Oxobutanoate <=> (S)-2-Aminobutanoate. (S)-2-Aminobutanoate + 2-Oxoglutarate <=> 2-Oxobutanoate + L-Glutamate (R10991, EC 2.6.1.42). Catalysed by branched-chain amino acid aminotransferase: BCAT1.
- 2-Oxobutanoate <=> (S)-2-Aminobutanoate. L-Alanine + 2-Oxobutanoate <=> Pyruvate + (S)-2-Aminobutanoate (R10992, EC 2.6.1.44). Catalysed by alanine-glyoxylate transaminase / (R)-3-amino-2-methylpropionate-pyruvate transaminase: AGXT2 (104147780).
- (S)-3-Methyl-2-oxopentanoic acid => (S)-2-Methylbutanoyl-CoA. (S)-3-Methyl-2-oxopentanoic acid + CoA + NAD+ <=> (S)-2-Methylbutanoyl-CoA + CO2 + NADH + H+ (R03171, EC 1.2.1.25). Catalysed by 2-oxoisovalerate dehydrogenase E1 component subunit beta: BCKDHB; dihydrolipoyl dehydrogenase: DLD; 2-oxoisovalerate dehydrogenase E2 component (dihydrolipoyl transacylase): DBT.
- Oxaloacetate <=> L-Aspartate. L-Aspartate + 2-Oxoglutarate <=> Oxaloacetate + L-Glutamate (R00355, EC 2.6.1.1). Catalysed by aspartate aminotransferase, cytoplasmic: GOT1; aspartate aminotransferase, mitochondrial: GOT2.
- 4-Methyl-2-oxopentanoate <=> L-Leucine. L-Leucine + 2-Oxoglutarate <=> 4-Methyl-2-oxopentanoate + L-Glutamate (R01090, EC 2.6.1.42). Catalysed by branched-chain amino acid aminotransferase: BCAT1.
- 4-Methyl-2-oxopentanoate => 3-Methylbutanoyl-CoA. 4-Methyl-2-oxopentanoate + CoA + NAD+ <=> 3-Methylbutanoyl-CoA + CO2 + NADH + H+ (R01651, EC 1.2.1.25). Catalysed by 2-oxoisovalerate dehydrogenase E1 component subunit beta: BCKDHB; dihydrolipoyl dehydrogenase: DLD; 2-oxoisovalerate dehydrogenase E2 component (dihydrolipoyl transacylase): DBT.
- L-Alanine <=> Pyruvate. L-Alanine + Glyoxylate <=> Pyruvate + Glycine (R00369, EC 2.6.1.44). Catalysed by alanine-glyoxylate transaminase / (R)-3-amino-2-methylpropionate-pyruvate transaminase: AGXT2; alanine-glyoxylate transaminase / serine-glyoxylate transaminase / serine-pyruvate transaminase: AGXT (104154220).
- Links 2-Oxo-5-methylthiopentanoic acid and Homomethionine. 2-Oxo-5-methylthiopentanoic acid + L-Amino acid <=> Homomethionine + 2-Oxo acid (R08622, EC 2.6.1.-). Catalysed by branched-chain amino acid aminotransferase: BCAT1.
- Links 2-Oxo-6-methylthiohexanoic acid and Dihomomethionine. 2-Oxo-6-methylthiohexanoic acid + L-Amino acid <=> Dihomomethionine + 2-Oxo acid (R08626, EC 2.6.1.-). Catalysed by branched-chain amino acid aminotransferase: BCAT1.

Modules complete in this genome
- Citrate cycle, second carbon oxidation, 2-oxoglutarate => oxaloacetate (M00011)
- Pyruvate oxidation, pyruvate => acetyl-CoA (M00307)

Related pathways
- Citrate cycle (TCA cycle); Arginine biosynthesis; Alanine, aspartate and glutamate metabolism; Glycine, serine and threonine metabolism; Cysteine and methionine metabolism; Valine, leucine and isoleucine biosynthesis; Lysine degradation; Pyruvate metabolism; Propanoate metabolism
